filtered-Reactions.tbl (DriesClose/Validation-PaRMMoSaHN): adenosine deoxyribonucleotides de novo biosynthesis
Organism: an organism or community that the file does not name
17 reactions and 3 genes.

1. ATP:2'-deoxy-5-hydroxymethylcytidine-5'-diphosphate phosphotransferase, EC 2.7.4.6
   ATP + 2'-Deoxy-5-hydroxymethylcytidine-5'-diphosphate <-> ADP + 2'-Deoxy-5-hydroxymethylcytidine-5'-triphosphate  (cytosol)
   Genes: EGBHEG_24165

2. ATP:UDP phosphotransferase, EC 2.7.4.6
   ATP + UDP <-> ADP + UTP  (cytosol)
   Genes: EGBHEG_24165

3. ATP:GDP phosphotransferase, EC 2.7.4.6
   ATP + GDP <-> ADP + GTP  (cytosol)
   Genes: EGBHEG_24165

4. ATP:nucleoside-diphosphate phosphotransferase, EC 2.7.4.6
   ATP + NDP <-> ADP + NTP  (cytosol)
   Genes: EGBHEG_24165

5. ATP:CDP phosphotransferase, EC 2.7.4.6
   ATP + CDP <-> ADP + CTP  (cytosol)
   Genes: EGBHEG_24165

6. ATP:IDP phosphotransferase, EC 2.7.4.6
   ATP + IDP <-> ADP + ITP  (cytosol)
   Genes: EGBHEG_24165

7. ATP:dTDP phosphotransferase, EC 2.7.4.6
   ATP + dTDP <-> ADP + TTP  (cytosol)
   Genes: EGBHEG_24165

8. ATP:dIDP phosphotransferase, EC 2.7.4.6
   ATP + dIDP <-> ADP + dITP  (cytosol)
   Genes: EGBHEG_24165

9. ATP:dADP phosphotransferase, EC 2.7.4.6
   ATP + dADP <-> ADP + dATP  (cytosol)
   Genes: EGBHEG_24165

10. ATP:dGDP phosphotransferase, EC 2.7.4.6
   ATP + dGDP <-> ADP + dGTP  (cytosol)
   Genes: EGBHEG_24165

11. ATP:dCDP phosphotransferase, EC 2.7.4.6
   ATP + dCDP <-> ADP + dCTP  (cytosol)
   Genes: EGBHEG_24165

12. ATP:dUDP phosphotransferase, EC 2.7.4.6
   ATP + dUDP <-> ADP + dUTP  (cytosol)
   Genes: EGBHEG_24165

13. 2'-Deoxyadenosine 5'-diphosphate:oxidized-thioredoxin 2'-oxidoreductase, EC 1.17.4.1
   ADP + trdrd -> H2O + dADP + trdox  (cytosol)
   Genes: EGBHEG_24045 and EGBHEG_24050

14. 2'-Deoxyribonucleoside diphosphate:oxidized-thioredoxin 2'-oxidoreductase, EC 1.17.4.1
   H2O + trdox + 2'-Deoxyribonucleoside diphosphate <-> trdrd + Ribonucleoside diphosphate  (cytosol)
   Genes: EGBHEG_24045 and EGBHEG_24050

15. 2'-Deoxyguanosine 5'-diphosphate:oxidized-thioredoxin 2'-oxidoreductase, EC 1.17.4.1
   GDP + trdrd -> H2O + dGDP + trdox  (cytosol)
   Genes: EGBHEG_24045 and EGBHEG_24050

16. 2'-Deoxyuridine 5'-diphosphate:oxidized-thioredoxin 2'-oxidoreductase, EC 1.17.4.1
   UDP + trdrd -> H2O + dUDP + trdox  (cytosol)
   Genes: EGBHEG_24045 and EGBHEG_24050

17. 2'-Deoxycytidine diphosphate:oxidized-thioredoxin 2'-oxidoreductase, EC 1.17.4.1
   CDP + trdrd -> H2O + dCDP + trdox  (cytosol)
   Genes: EGBHEG_24045 and EGBHEG_24050

Genes: EGBHEG_24165, EGBHEG_24045, EGBHEG_24050